# Thiamine metabolism - Alteromonas sp. OM2203
KEGG pathway altz00730
Organism: Alteromonas sp. OM2203 (Prokaryotes > Bacteria > other Gammaproteobacteria > Alteromonas)
Projected from a reference pathway through KEGG orthologs, so not all of it need apply to this organism.
Only part of this genome's gene assignments is listed here.
Class: Metabolism > Metabolism of cofactors and vitamins

Thiamine biosynthesis, prokaryotes, AIR (+ DXP/tyrosine) => TMP/TPP (module M00127, partly present)
Step 1: Sulfur-carrier protein => Adenylyl-[sulfur-carrier protein]. Reaction R07459.
Step 2: Adenylyl-[sulfur-carrier protein] => Thiocarboxy-[sulfur-carrier protein]. Reaction R07461.
Step 3: New starting compound: L-Tyrosine => Iminoglycine. L-Tyrosine + S-Adenosyl-L-methionine + Reduced acceptor <=> Iminoglycine + 4-Cresol + 5'-Deoxyadenosine + L-Methionine + Acceptor (R10246, EC 4.1.99.19). Catalysed by 2-iminoacetate synthase: thiH (ACM0P2_00700).
Step 4: 1-Deoxy-D-xylulose 5-phosphate + Iminoglycine + Thiocarboxy-[sulfur-carrier protein] => 2-[(2R,5Z)-2-Carboxy-4-methylthiazol-5(2H)-ylidene]ethyl phosphate. Reaction R10247.
Step 5: 2-[(2R,5Z)-2-Carboxy-4-methylthiazol-5(2H)-ylidene]ethyl phosphate => 2-(2-Carboxy-4-methylthiazol-5-yl)ethyl phosphate. Reaction R09977.
Step 6: New starting compound: Aminoimidazole ribotide => 4-Amino-2-methyl-5-(phosphooxymethyl)pyrimidine. Aminoimidazole ribotide + S-Adenosyl-L-methionine <=> 4-Amino-2-methyl-5-(phosphooxymethyl)pyrimidine + 5'-Deoxyadenosine + L-Methionine + Formate + CO (R03472, EC 4.1.99.17). Catalysed by phosphomethylpyrimidine synthase: thiC (ACM0P2_00725).
Step 7: 4-Amino-2-methyl-5-(phosphooxymethyl)pyrimidine => 4-Amino-5-hydroxymethyl-2-methylpyrimidine diphosphate. ATP + 4-Amino-2-methyl-5-(phosphooxymethyl)pyrimidine <=> ADP + 4-Amino-5-hydroxymethyl-2-methylpyrimidine diphosphate (R04509, EC 2.7.4.7). Catalysed by hydroxymethylpyrimidine kinase / phosphomethylpyrimidine kinase / thiamine-phosphate diphosphorylase: thiE (ACM0P2_00720).
Step 8: 4-Amino-5-hydroxymethyl-2-methylpyrimidine diphosphate + 2-(2-Carboxy-4-methylthiazol-5-yl)ethyl phosphate => Thiamin monophosphate. 4-Amino-5-hydroxymethyl-2-methylpyrimidine diphosphate + 2-(2-Carboxy-4-methylthiazol-5-yl)ethyl phosphate <=> Thiamin monophosphate + Diphosphate + CO2 (R10712, EC 2.5.1.3). Catalysed by hydroxymethylpyrimidine kinase / phosphomethylpyrimidine kinase / thiamine-phosphate diphosphorylase: thiE.
Step 9: Thiamin monophosphate => Thiamin diphosphate. ATP + Thiamin monophosphate <=> ADP + Thiamin diphosphate (R00617, EC 2.7.4.16). Catalysed by thiamine-monophosphate kinase: thiL (ACM0P2_13165).

Thiamine salvage pathway, HMP/HET => TMP (module M00899, partly present)
Step 1: 5-(2-Hydroxyethyl)-4-methylthiazole => 4-Methyl-5-(2-phosphooxyethyl)thiazole. Reaction R04448.
Step 2: New starting compound: 4-Amino-5-hydroxymethyl-2-methylpyrimidine => 4-Amino-2-methyl-5-(phosphooxymethyl)pyrimidine. ATP + 4-Amino-5-hydroxymethyl-2-methylpyrimidine <=> ADP + 4-Amino-2-methyl-5-(phosphooxymethyl)pyrimidine (R03471, EC 2.7.1.49). Catalysed by hydroxymethylpyrimidine kinase / phosphomethylpyrimidine kinase / thiamine-phosphate diphosphorylase: thiE.
Step 3: 4-Amino-2-methyl-5-(phosphooxymethyl)pyrimidine => 4-Amino-5-hydroxymethyl-2-methylpyrimidine diphosphate. Reaction R04509 (thiE), as in step 7 of module M00127.
Step 4: 4-Amino-5-hydroxymethyl-2-methylpyrimidine diphosphate + 4-Methyl-5-(2-phosphooxyethyl)thiazole => Thiamin monophosphate. 4-Amino-5-hydroxymethyl-2-methylpyrimidine diphosphate + 4-Methyl-5-(2-phosphooxyethyl)thiazole <=> Diphosphate + Thiamin monophosphate (R03223, EC 2.5.1.3). Catalysed by hydroxymethylpyrimidine kinase / phosphomethylpyrimidine kinase / thiamine-phosphate diphosphorylase: thiE.

Further reactions
  Thiamin monophosphate => Thiamine. Thiamin monophosphate + H2O <=> Thiamine + Orthophosphate (R02135, EC 3.1.3.100). Catalysed by ribosome biogenesis GTPase / thiamine phosphate phosphatase: rsgA (ACM0P2_02105).
  Thiamin diphosphate => Thiamin monophosphate. Thiamin diphosphate + H2O <=> Thiamin monophosphate + Orthophosphate (R00615, EC 3.6.1.-). Catalysed by ribosome biogenesis GTPase / thiamine phosphate phosphatase: rsgA.
